1313.39228 (emmamglass/PATHGENN): Fatty acid elongation
Organism: an organism or community that the file does not name
7 reactions and 1 gene.
The model file names no subsystems; reactions are grouped by the subsystem or pathway that their identifiers have in BiGG, VMH, KEGG or MetaCyc, so a group may be only a fragment of its pathway.
Gene identifiers with a prefix, such as dex:HWD60_13890, appear to be sequence matches in KEGG and can belong to other species.

- (S)-Hydroxyoctanoyl-CoA <-> (2E)-Octenoyl-CoA + H2O in the cytosol. Enoyl-Coa Hydratase (C8:0) (EC 4.2.1.17, 4.2.1.74), encoded by dex:HWD60_13890.
- (S)-Hydroxyhexanoyl-CoA <-> (2E)-Hexenoyl-CoA + H2O in the cytosol. Enoyl-Coa Hydratase (C6:0) (EC 4.2.1.-, 4.2.1.17, 4.2.1.74), encoded by dex:HWD60_13890.
- (S)-3-Hydroxytetradecanoyl-CoA <-> (2E)-Tetradecenoyl-CoA + H2O in the cytosol. Enoyl-Coa Hydratase (C14:0) (EC 4.2.1.17, 4.2.1.74), encoded by dex:HWD60_13890.
- (S)-3-Hydroxydodecanoyl-CoA <-> (2E)-Dodecenoyl-CoA + H2O in the cytosol. Enoyl-Coa Hydratase (C12:0) (EC 4.2.1.17, 4.2.1.74), encoded by dex:HWD60_13890.
- (S)-Hydroxydecanoyl-CoA <-> (2E)-Decenoyl-CoA + H2O in the cytosol. Enoyl-Coa Hydratase (C10:0) (EC 4.2.1.17, 4.2.1.74), encoded by dex:HWD60_13890.
- (S)-3-Hydroxyacyl-CoA <-> trans-2-Enoyl-CoA + H2O in the cytosol. (3S)-3-Hydroxyacyl-CoA hydro-lyase (EC 4.2.1.-, 4.2.1.134, 4.2.1.17), encoded by dex:HWD60_13890.
- (S)-3-Hydroxyhexadecanoyl-CoA <-> (2E)-Hexadecenoyl-CoA + H2O in the cytosol. Enoyl-Coa Hydratase (C16:0) (EC 4.2.1.17, 4.2.1.74), encoded by dex:HWD60_13890.